Reactions with no subsystem in an organism or community that the file does not name (part 171 of 453)
Subsystem of ATLASmodel_new (apachecolab/GEM-Generation-Pipeline), a genome-scale metabolic model of an organism or community that the file does not name. It holds 133845 reactions.

42285. R46587
   Dolichyl beta-D-glucosyl phosphate + N-Acetyl-beta-D-glucosaminyl-(1->3)-beta-D-galactosyl-(1->4)-beta-D-glucosyl-(1<->1)-ceramide <=> Dolichyl phosphate + 1,3-beta-D-Galactosyl-N-acetyl-D-glucosaminyl-1,3-beta-D-galactosyl-1,4-D-glucosylceramide

42286. R46588
   Dolichyl beta-D-glucosyl phosphate + N-Acetyl-beta-D-glucosaminyl-(1->3)-beta-D-galactosyl-(1->4)-beta-D-glucosyl-(1<->1)-ceramide <=> Dolichyl phosphate + beta-D-Galactosyl-(1->4)-N-acetyl-beta-D-glucosaminyl-(1->3)-beta-D-galactosyl-(1->4)-beta-D-glucosyl-(1<->1)-ceramide

42287. R46589
   Dolichyl beta-D-glucosyl phosphate + DIMBOA <=> Dolichyl phosphate + DIMBOA-glucoside

42288. R46590
   Dolichyl beta-D-glucosyl phosphate + N-Acetyl-D-galactosaminyl-(N-acetylneuraminyl)-D-galactosyl-D-glucosylceramide <=> Dolichyl phosphate + D-Galactosyl-N-acetyl-D-galactosaminyl-(N-acetylneuraminyl)-D-galactosyl-D-glucosylceramide

42289. R46591
   Dolichyl beta-D-glucosyl phosphate + GD2 <=> Dolichyl phosphate + GD1b

42290. R46592
   Dolichyl beta-D-glucosyl phosphate + Quercetin 3-O-glucoside <=> Dolichyl phosphate + Quercetin 3-O-beta-D-glucosyl-(1->2)-beta-D-glucoside

42291. R45804
   alpha-D-Galactosyl-diphosphoundecaprenol + Quercetin 3-O-glucoside <=> di-trans,poly-cis-Undecaprenyl diphosphate + Quercetin 3-O-beta-D-glucosyl-(1->2)-beta-D-glucoside

42292. R45807
   alpha-D-Galactosyl-diphosphoundecaprenol + Quercetin 3-O-beta-D-glucosyl-(1->2)-beta-D-glucoside <=> di-trans,poly-cis-Undecaprenyl diphosphate + Quercetin 3-O-beta-D-glucosyl-(1->2)-beta-D-glucosyl-(1->2)-beta-D-glucoside

42293. R46232
   Orthophosphate + Quercetin 3-O-beta-D-glucosyl-(1->2)-beta-D-glucosyl-(1->2)-beta-D-glucoside <=> D-Glucose 1-phosphate + Quercetin 3-O-beta-D-glucosyl-(1->2)-beta-D-glucoside

42294. R46176
   Orthophosphate + Glucomannan longer by one mannose unit <=> D-Glucose 1-phosphate + Glucomannan

42295. R46178
   Orthophosphate + 2'-Deamino-2'-hydroxyparomamine <=> D-Glucose 1-phosphate + 2-Deoxystreptamine

42296. R46179
   D-Glucose 1-phosphate + Myosin heavy chain <=> Orthophosphate + 3-O-(alpha-D-Mannosyl)-L-threonyl-[protein]

42297. R43211
   UDP + 3-O-[N-Acetyl-beta-D-glucosaminyl-(1->4)-alpha-D-mannosyl]-L-threonyl-[protein] <=> UDP-N-acetyl-alpha-D-glucosamine|UDP-N-acetyl-D-glucosamine|UDP-N-acetylglucosamine| + 3-O-(alpha-D-Mannosyl)-L-threonyl-[protein]

42298. R45240
   Dolichyl diphosphate + 3-O-[N-Acetyl-beta-D-glucosaminyl-(1->4)-alpha-D-mannosyl]-L-threonyl-[protein] <=> N-Acetyl-D-glucosaminyldiphosphodolichol + 3-O-(alpha-D-Mannosyl)-L-threonyl-[protein]

42299. R45403
   di-trans,poly-cis-Decaprenyl diphosphate + 3-O-[N-Acetyl-beta-D-glucosaminyl-(1->4)-alpha-D-mannosyl]-L-threonyl-[protein] <=> N-Acetyl-alpha-D-glucosaminyl-diphospho-trans,octacis-decaprenol + 3-O-(alpha-D-Mannosyl)-L-threonyl-[protein]

42300. R45301
   N-Acetyl-beta-D-glucosaminyl-(1->3)-N-acetyl-D-galactosaminyl-R + di-trans,poly-cis-Decaprenyl diphosphate <=> N-Acetyl-beta-D-glucosaminide + N-Acetyl-alpha-D-glucosaminyl-diphospho-trans,octacis-decaprenol

42301. R45314
   N-Acetyl-D-glucosamine + N-Acetyl-alpha-D-glucosaminyl-diphospho-trans,octacis-decaprenol <=> Chitobiose + di-trans,poly-cis-Decaprenyl diphosphate

42302. R43229
   UDP-N-acetyl-alpha-D-glucosamine|UDP-N-acetyl-D-glucosamine|UDP-N-acetylglucosamine| + N-Acetyl-D-glucosamine <=> UDP + Chitobiose

42303. R45243
   N-Acetyl-D-glucosamine + N-Acetyl-D-glucosaminyldiphosphodolichol <=> Dolichyl diphosphate + Chitobiose

42304. R45315
   N-Acetyl-D-glucosamine + N-Acetyl-D-glucosaminyldiphosphoundecaprenol <=> Chitobiose + di-trans,poly-cis-Undecaprenyl diphosphate

42305. R46281
   N-Acetyl-D-glucosamine + Glycoprotein N-acetyl-D-glucosaminyl-phospho-D-mannose <=> Chitobiose + 6-Phospho-beta-D-galactoside

42306. R96013
   beta-D-Galactosyl-(1->4)-beta-N-acetyl-D-glucosaminyl-R + Chitobiose <=> N-Acetyl-D-glucosamine + N-Acetyl-beta-D-glucosaminyl-1,6-beta-D-galactosyl-1,4-N-acetyl-D-glucosaminyl-R

42307. R41561
   D-Glucosamine + Acetyl-[acyl-carrier protein] <=> N-Acetyl-D-glucosamine + Thiol

42308. R42423
   UDP-glucose + N-Acetyl-D-glucosamine <=> UDP + Lacto-N-biose

42309. R43036
   N-Acetyl-D-glucosamine + ADP-glucose <=> ADP + Lacto-N-biose

42310. R43707
   GDP-mannose + N-Acetyl-D-glucosamine <=> GDP + Lacto-N-biose

42311. R44151
   N-Acetyl-D-glucosamine + CDP-glucose <=> CDP + Lacto-N-biose

42312. R44053
   CDP-glucose + Cellopentaose <=> CDP + Maltohexaose

42313. R44055
   CDP + Sucrose 6'-phosphate <=> D-Fructose 6-phosphate + CDP-glucose

42314. R44056
   CDP + Cellotetraose <=> Polysaccharide + CDP-glucose

42315. R43237
   UDP + Cellotetraose <=> UDP-glucose + Polysaccharide

42316. R42335
   UDP-glucose + Boivinide A <=> UDP + Thevetin A

42317. R43075
   ADP + Thevetin A <=> ADP-glucose + Boivinide A

42318. R43756
   GDP-mannose + Boivinide A <=> GDP + Thevetin A

42319. R44190
   CDP + Thevetin A <=> CDP-glucose + Boivinide A

42320. R44681
   dTDP + Thevetin A <=> dTDP-glucose + Boivinide A

42321. R45117
   NDP + Thevetin A <=> NDP-hexose + Boivinide A

42322. R45073
   NDP + DIMBOA-glucoside <=> NDP-hexose + DIMBOA

42323. R45074
   NDP + alpha-D-Galactosyl-1,3-beta-D-galactosyl-1,4-N-acetyl-D-glucosaminyl-R <=> beta-D-Galactosyl-(1->4)-beta-N-acetyl-D-glucosaminyl-R + NDP-hexose

42324. R45075
   NDP + (20S,22S,25S)-22,25-Epoxyfurost-5-ene-3beta,26-diol 3-O-beta-D-glucoside <=> NDP-hexose + Nuatigenin

42325. R45076
   NDP + 1,3-beta-D-Galactosyl-N-acetyl-D-glucosaminyl-1,3-beta-D-galactosyl-1,4-D-glucosylceramide <=> NDP-hexose + N-Acetyl-beta-D-glucosaminyl-(1->3)-beta-D-galactosyl-(1->4)-beta-D-glucosyl-(1<->1)-ceramide

42326. R45077
   NDP + D-Galactosyl-N-acetyl-D-galactosaminyl-(N-acetylneuraminyl)-D-galactosyl-D-glucosylceramide <=> NDP-hexose + N-Acetyl-D-galactosaminyl-(N-acetylneuraminyl)-D-galactosyl-D-glucosylceramide

42327. R45078
   NDP + alpha-D-Mannosyl-1,6-(N-acetyl-beta-D-glucosaminyl-1,2-alpha-D-mannosyl-1,3)-beta-D-mannosyl-R <=> NDP-hexose + N-Acetyl-beta-D-glucosaminyl-1,2-alpha-D-mannosyl-1,3-(R1)-beta-D-mannosyl-R2

42328. R45080
   NDP + 1,6-alpha-D-Mannosyl-1,6-alpha-D-mannosyloligosaccharide <=> NDP-hexose + 1,6-alpha-D-Mannosyloligosaccharide

42329. R45081
   NDP + D-Galactosyl-(1->3)-beta-D-galactosyl-(1->4)-beta-D-glucosyl-R <=> NDP-hexose + D-Galactosyl-(1->4)-beta-D-glucosyl-R

42330. R45082
   NDP + Peptide beta-D-galactosyl-(1->3)-N-acetyl-alpha-D-galactosaminyl-L-serine <=> NDP-hexose + [Protein]-3-O-(N-acetyl-D-glucosaminyl)-L-serine

42331. R45083
   NDP + Cyanidin 3-rutinoside 5-glucoside chloride <=> NDP-hexose + Cyanidin-3-rhamnoglucoside chloride

42332. R45084
   NDP + alpha-D-Galactosyl-(1,3)-[alpha-L-fucosyl-(1,2)]-D-galactoside <=> NDP-hexose + alpha-L-Fucosyl-1,2-beta-D-galactoside

42333. R45085
   NDP + trans-beta-D-Glucosyl-2-hydroxycinnamate <=> NDP-hexose + trans-2-Hydroxycinnamate

42334. R45086
   NDP + alpha-D-Galactosyl-1,3-beta-D-galactosyl-1,4-N-acetyl-D-glucosamine <=> N-Acetyllactosamine + NDP-hexose

42335. R45087
   NDP + Melibiitol <=> Mannitol + NDP-hexose

42336. R45088
   NDP + 3-beta-D-Galactosyl-sn-glycerol <=> Glycerol + NDP-hexose

42337. R42420
   UDP-glucose + Glycerol <=> UDP + 3-beta-D-Galactosyl-sn-glycerol

42338. R37615
   Ester + 3-beta-D-Galactosyl-sn-glycerol <=> Alcohol + 2-Acyl-3-O-(beta-D-galactosyl)-sn-glycerol

42339. R38126
   Phosphatidylserine + 3-beta-D-Galactosyl-sn-glycerol <=> 2-Acyl-3-O-(beta-D-galactosyl)-sn-glycerol + 2-Acyl-sn-glycero-3-phosphoserine

42340. R38590
   5'-Acylphosphouridine + 2-Acyl-3-O-(beta-D-galactosyl)-sn-glycerol <=> Xanthosine 5'-phosphate + 1,2-Diacyl-3-beta-D-galactosyl-sn-glycerol

42341. R38296
   3beta-Hydroxysteroid + Acyl1-monogalactosyl-diacylglycerol <=> 3beta-Hydroxysteroid ester + 1,2-Diacyl-3-beta-D-galactosyl-sn-glycerol

42342. R38297
   3beta-Hydroxysteroid + Lysophospholipid <=> Glycerophosphodiester + 3beta-Hydroxysteroid ester

42343. R38577
   5'-Acylphosphouridine + Glycerophosphodiester <=> Xanthosine 5'-phosphate + Lysophospholipid

42344. R38597
   5'-Acylphosphouridine + Lysophospholipid <=> Xanthosine 5'-phosphate + Phospholipid

42345. R35536
   sn-Glycero-3-phosphoethanolamine + 5'-Acylphosphouridine <=> Xanthosine 5'-phosphate + 1-Acyl-sn-glycero-3-phosphoethanolamine

42346. R35540
   sn-Glycero-3-phosphoethanolamine + 5'-Acylphosphoadenosine <=> AMP + 1-Acyl-sn-glycero-3-phosphoethanolamine

42347. R35556
   sn-Glycero-3-phosphoethanolamine + O-1-Alk-1-enyl-2-acyl-sn-glycero-3-phosphoethanolamine <=> 1-Acyl-sn-glycero-3-phosphoethanolamine + 1-(1-Alkenyl)-sn-glycero-3-phosphoethanolamine

42348. R37077
   Acyl phosphate + 1-Acyl-sn-glycero-3-phosphoethanolamine <=> Orthophosphate + Phosphatidylethanolamine

42349. R37080
   Acyl phosphate + 2-Acyl-sn-glycero-3-phosphoethanolamine <=> Orthophosphate + Phosphatidylethanolamine

42350. R37613
   Ester + 1-Acyl-sn-glycero-3-phosphoethanolamine <=> Alcohol + Phosphatidylethanolamine

42351. R37616
   Ester + 2-Acyl-sn-glycero-3-phosphoethanolamine <=> Alcohol + Phosphatidylethanolamine

42352. R38592
   5'-Acylphosphouridine + 1-Acyl-sn-glycero-3-phosphoethanolamine <=> Phosphatidylethanolamine + Xanthosine 5'-phosphate

42353. R38595
   5'-Acylphosphouridine + 2-Acyl-sn-glycero-3-phosphoethanolamine <=> Phosphatidylethanolamine + Xanthosine 5'-phosphate

42354. R38783
   5'-Acylphosphoadenosine + 1-Acyl-sn-glycero-3-phosphoethanolamine <=> AMP + Phosphatidylethanolamine

42355. R38786
   5'-Acylphosphoadenosine + 2-Acyl-sn-glycero-3-phosphoethanolamine <=> AMP + Phosphatidylethanolamine

42356. R39125
   Nucleoside 5'-phosphoacylate + 1-Acyl-sn-glycero-3-phosphoethanolamine <=> 5'-Phosphomononucleotide + Phosphatidylethanolamine

42357. R39123
   Nucleoside 5'-phosphoacylate + 2-Acyl-3-O-(beta-D-galactosyl)-sn-glycerol <=> 5'-Phosphomononucleotide + 1,2-Diacyl-3-beta-D-galactosyl-sn-glycerol

42358. R39124
   Nucleoside 5'-phosphoacylate + 1-Organyl-2-lyso-sn-glycero-3-phosphocholine <=> 5'-Phosphomononucleotide + 1-Radyl-2-acyl-sn-glycero-3-phosphocholine

42359. R39126
   Nucleoside 5'-phosphoacylate + 1-(1-Alkenyl)-sn-glycero-3-phosphoethanolamine <=> 5'-Phosphomononucleotide + O-1-Alk-1-enyl-2-acyl-sn-glycero-3-phosphoethanolamine

42360. R39127
   Nucleoside 5'-phosphoacylate + 3-beta-D-Galactosyl-sn-glycerol <=> 5'-Phosphomononucleotide + 2-Acyl-3-O-(beta-D-galactosyl)-sn-glycerol

42361. R39128
   Nucleoside 5'-phosphoacylate + 2-Acyl-sn-glycero-3-phosphoethanolamine <=> 5'-Phosphomononucleotide + Phosphatidylethanolamine

42362. R39129
   Nucleoside 5'-phosphoacylate + 2-Acyl-sn-glycero-3-phosphoserine <=> 5'-Phosphomononucleotide + Phosphatidylserine

42363. R39130
   Nucleoside 5'-phosphoacylate + Lysophospholipid <=> 5'-Phosphomononucleotide + Phospholipid

42364. R39131
   Nucleoside 5'-phosphoacylate + 1,3-Diacylglycerol <=> 5'-Phosphomononucleotide + Triacylglycerol

42365. R60132
   ATP + Nucleoside <=> ADP + 5'-Phosphomononucleotide

42366. R60515
   ATP + 5'-Phosphomononucleotide <=> ADP + NDP

42367. R45089
   NDP + Biochanin A-beta-D-glucoside <=> Biochanin A + NDP-hexose

42368. R45090
   NDP + Quercetin 3-O-glucoside <=> Quercetin + NDP-hexose

42369. R45091
   NDP + Salidroside <=> NDP-hexose + 4-Hydroxyphenylethanol

42370. R45092
   NDP + Gal-alpha1->3(Fuc-alpha1->2)Gal-beta1->3GlcNAc-beta1->3LacCer <=> NDP-hexose + Fuc-alpha1->2Gal-beta1->3GlcNAc-beta1->3Gal-beta1->4Glc-beta1-1'Cer

42371. R45093
   NDP + Cellopentaose <=> NDP-hexose + Glucomannan

42372. R45094
   NDP + Deoxyloganin <=> NDP-hexose + 7-Deoxyloganetin

42373. R45095
   NDP + GD1b <=> NDP-hexose + GD2

42374. R45096
   NDP + 1-alpha-D-{(1,4)-alpha-D-Glucosyl}(n-1)-alpha-D-glucopyranoside <=> alpha,alpha-Trehalose + NDP-hexose

42375. R45098
   NDP + Cyanoglycoside <=> NDP-hexose + Cyanohydrin

42376. R45099
   NDP + alpha-Kojibiosyldiacylglycerol <=> NDP-hexose + 1,2-Diacyl-3-beta-D-galactosyl-sn-glycerol

42377. R45100
   NDP + Lacto-N-biose <=> N-Acetyl-D-glucosamine + NDP-hexose

42378. R45101
   NDP + alpha-D-Mannosyl-beta-D-mannosyl-diacetylchitobiosyldiphosphodolichol <=> NDP-hexose + alpha-D-Mannosylchitobiosyldiphosphodolichol

42379. R45102
   NDP + Isoscoparine <=> NDP-hexose + Chrysoeriol

42380. R45103
   NDP + Trigalactosyl-diacylglycerol <=> NDP-hexose + Digalactosyl-diacylglycerol

42381. R45104
   NDP + Digalactosyl-diacylglycerol <=> NDP-hexose + 1,2-Diacyl-3-beta-D-galactosyl-sn-glycerol

42382. R45106
   NDP + Lactulose <=> D-Fructose + NDP-hexose

42383. R45107
   NDP + GA1 <=> NDP-hexose + GA2

42384. R45108
   NDP + Arbutin <=> Hydroquinone + NDP-hexose

42385. R45111
   NDP + Saponarin <=> NDP-hexose + Apigenin 7-O-beta-D-glucoside

42386. R45112
   NDP + Saponarin <=> NDP-hexose + Isovitexin

42387. R45113
   NDP + Sophorose <=> D-Glucose + NDP-hexose

42388. R45114
   NDP + Umbelliferose <=> Sucrose + NDP-hexose

42389. R45115
   NDP + Verbascose <=> NDP-hexose + Stachyose

42390. R45116
   NDP + Malvin <=> NDP-hexose + Malvidin 3-O-glucoside

42391. R45118
   NDP + Asparagoside A <=> NDP-hexose + Sarsasapogenin

42392. R45119
   NDP + Parillin <=> NDP-hexose + Sarsasapogenin 3-O-4G-rhamnosylsophoroside

42393. R45120
   NDP + Spinasaponin A <=> NDP-hexose + Oleanoic acid 3-O-glucuronide

42394. R45121
   NDP + alpha-Galactosyl-(1-6)-alpha-galactosyl-(1-6)-alpha-galactosyl-(1-6)-alpha-galactosyl-(1-6)-alpha-glucosyl-(1-2)-beta-fructose <=> NDP-hexose + Verbascose

42395. R45122
   NDP + Lychnose <=> Raffinose + NDP-hexose

42396. R45123
   NDP + Melezitose <=> Sucrose + NDP-hexose

42397. R45124
   NDP + Sesamose <=> NDP-hexose + 6F-alpha-D-Galactosylsucrose

42398. R45125
   NDP + Amygdalin <=> Prunasin + NDP-hexose

42399. R45126
   NDP + p-Glucosyloxymandelonitrile <=> 4-Hydroxymandelonitrile + NDP-hexose

42400. R45127
   NDP + Linustatin <=> Linamarin + NDP-hexose

42401. R44654
   dTDP + Linustatin <=> dTDP-glucose + Linamarin

42402. R45311
   Linamarin + di-trans,poly-cis-Undecaprenyl diphosphate <=> Acetone cyanohydrin + alpha-D-Galactosyl-diphosphoundecaprenol

42403. R129039
   H2O + Linustatin <=> Isomaltose + Acetone cyanohydrin

42404. R43540
   D-Glucose + GDP-mannose <=> GDP + Isomaltose

42405. R43587
   GDP-mannose + Isomaltose <=> GDP + Isomaltotriose

42406. R44506
   dTDP + Isomaltotriose <=> Isomaltose + dTDP-glucose

42407. R44477
   Isomaltose + dTDP-glucose <=> dTDP + Galactomannan

42408. R44303
   dTDP + Delphinidin 3-O-(6''-O-malonyl)-beta-glucoside-3'-O-beta-glucoside <=> dTDP-glucose + Delphinidin 3-O-(6''-O-malonyl)-beta-D-glucoside

42409. R45479
   di-trans,poly-cis-Undecaprenyl diphosphate + Delphinidin 3-O-(6''-O-malonyl)-beta-glucoside-3'-O-beta-glucoside <=> alpha-D-Galactosyl-diphosphoundecaprenol + Delphinidin 3-O-(6''-O-malonyl)-beta-D-glucoside

42410. R126594
   H2O + Delphinidin 3-O-3'',6''-O-dimalonylglucoside <=> Malonate + Delphinidin 3-O-(6''-O-malonyl)-beta-D-glucoside

42411. R126603
   H2O + Delphinidin 3-O-(6''-O-malonyl)-beta-D-glucoside <=> Malonate + Delphinidin 3-O-glucoside

42412. R40993
   Malonate + [Dihydrolipoyllysine-residue succinyltransferase] S-succinyldihydrolipoyllysine <=> CO2 + 3-Oxoadipate + Dihydrolipoylprotein

42413. R40975
   Oxalyl-CoA + [Dihydrolipoyllysine-residue succinyltransferase] S-succinyldihydrolipoyllysine <=> CO2 + Dihydrolipoylprotein + 2-Oxoglutaryl-CoA

42414. R40976
   Oxalyl-CoA + S-Succinyldihydrolipoamide <=> CO2 + Dihydrolipoamide + 2-Oxoglutaryl-CoA

42415. R40978
   Oxalyl-CoA + S-Succinylglutathione <=> CO2 + Glutathione + 2-Oxoglutaryl-CoA

42416. R117842
   Acetate + 2-Oxoglutaryl-CoA <=> Acetyl-CoA|Acetylcoenzyme A| + 2-Oxoglutarate

42417. R42167
   CoA|CoenzymeA|CoA-SH| + (R)-3-Hydroxybutanoate <=> H2O + Acetyl-CoA|Acetylcoenzyme A| + Acetaldehyde

42418. R42170
   CoA|CoenzymeA|CoA-SH| + 3-Hydroxy-3-methylglutarate <=> H2O + Acetyl-CoA|Acetylcoenzyme A| + Acetoacetate

42419. R41200
   Acetyl-[acyl-carrier protein] + Aluminum acetoacetate <=> CO2 + Thiol + 2 Acetoacetate + Pentane-2,4-dione

42420. R41209
   Acetoacetyl-[acp] <=> CO2 + Thiol + Pentane-2,4-dione

42421. R41229
   [Dihydrolipoyllysine-residue acetyltransferase] S-acetyldihydrolipoyllysine + Aluminum acetoacetate <=> CO2 + 2 Acetoacetate + Dihydrolipoylprotein + Pentane-2,4-dione

42422. R130832
   H2O + Pentane-2,4-dione <=> Acetate + Acetone

42423. R41231
   [Dihydrolipoyllysine-residue acetyltransferase] S-acetyldihydrolipoyllysine <=> CO2 + Acetone + Dihydrolipoylprotein

42424. R42206
   H2O + Acetone + S-Acetyldihydrolipoamide <=> Dihydrolipoamide + 3-Hydroxyisovalerate

42425. R42235
   H2O + Acetone + S-Acetylthioethanolamine <=> Cysteamine + 3-Hydroxyisovalerate

42426. R41180
   S-Acetylthioethanolamine + 2-Propylsuccinic acid <=> CO2 + Cysteamine + 2-n-Propyl-4-oxopentanoic acid

42427. R41063
   S-Acetyldihydrolipoamide + 2-Propylsuccinic acid <=> CO2 + Dihydrolipoamide + 2-n-Propyl-4-oxopentanoic acid

42428. R41198
   Acetyl-[acyl-carrier protein] + 2-Propylsuccinic acid <=> CO2 + Thiol + 2-n-Propyl-4-oxopentanoic acid

42429. R41227
   [Dihydrolipoyllysine-residue acetyltransferase] S-acetyldihydrolipoyllysine + 2-Propylsuccinic acid <=> CO2 + Dihydrolipoylprotein + 2-n-Propyl-4-oxopentanoic acid

42430. R131762
   2-n-Propyl-4-oxopentanoic acid <=> CO2 + 2-Heptanone

42431. R41066
   S-Acetyldihydrolipoamide + Hexanoic acid <=> CO2 + Dihydrolipoamide + 2-Heptanone

42432. R33198
   Dihydrolipoamide + Ailanthinone <=> S-(2-Methylbutanoyl)-dihydrolipoamide + Glaucarubolone

42433. R40852
   Oxalate + S-(2-Methylbutanoyl)-dihydrolipoamide <=> CO2 + Dihydrolipoamide + (S)-3-Methyl-2-oxopentanoic acid

42434. R40627
   L-Glutamate + S-Acetyldihydrolipoamide <=> CO2 + Dihydrolipoamide + 2-Amino-5-oxohexanoate

42435. R47712
   S-Adenosyl-4-methylthio-2-oxobutanoate + 2,5-Diaminohexanoate <=> S-Adenosyl-L-methionine|S-Adenosylmethionine|AdoMet|SAM| + 2-Amino-5-oxohexanoate

42436. R47594
   Neamine + S-Adenosyl-4-methylthio-2-oxobutanoate <=> S-Adenosyl-L-methionine|S-Adenosylmethionine|AdoMet|SAM| + 6'-Dehydro-6'-oxoparomamine

42437. R47820
   Pyruvate + Neamine <=> L-Alanine + 6'-Dehydro-6'-oxoparomamine

42438. R48129
   Oxaloacetate + Neamine <=> L-Aspartate + 6'-Dehydro-6'-oxoparomamine

42439. R48213
   Glyoxylate + Neamine <=> Glycine + 6'-Dehydro-6'-oxoparomamine

42440. R48527
   Neamine + 6-Amino-2-oxohexanoate <=> L-Lysine + 6'-Dehydro-6'-oxoparomamine

42441. R48528
   Neamine + L-2-Aminoadipate 6-semialdehyde <=> L-Lysine + 6'-Dehydro-6'-oxoparomamine

42442. R48810
   L-Arginine + 6'-Dehydro-6'-oxoparomamine <=> Neamine + 5-Guanidino-2-oxopentanoate

42443. R48956
   2-Oxoglutaramate + Neamine <=> L-Glutamine + 6'-Dehydro-6'-oxoparomamine

42444. R49101
   Hydroxypyruvate + Neamine <=> L-Serine + 6'-Dehydro-6'-oxoparomamine

42445. R49307
   Aldehyde + Neamine <=> Primary amine + 6'-Dehydro-6'-oxoparomamine

42446. R49391
   4-Methylthio-2-oxobutanoic acid + Neamine <=> L-Methionine + 6'-Dehydro-6'-oxoparomamine

42447. R49548
   5-Amino-2-oxopentanoic acid + Neamine <=> L-Ornithine + 6'-Dehydro-6'-oxoparomamine

42448. R49549
   L-Ornithine + 6'-Dehydro-6'-oxoparomamine <=> L-Glutamate 5-semialdehyde + Neamine

42449. R41727
   L-Glutamate 5-semialdehyde + [Dihydrolipoyllysine-residue acetyltransferase] S-acetyldihydrolipoyllysine <=> N-Acetyl-L-glutamate 5-semialdehyde + Dihydrolipoylprotein

42450. R41728
   L-Glutamate 5-semialdehyde + S-Acetylthioethanolamine <=> N-Acetyl-L-glutamate 5-semialdehyde + Cysteamine

42451. R41732
   L-Glutamate 5-semialdehyde + Acetyl-[acyl-carrier protein] <=> Thiol + N-Acetyl-L-glutamate 5-semialdehyde

42452. R47646
   N-Acetylornithine + S-Adenosyl-4-methylthio-2-oxobutanoate <=> S-Adenosyl-L-methionine|S-Adenosylmethionine|AdoMet|SAM| + N-Acetyl-L-glutamate 5-semialdehyde

42453. R47794
   Pyruvate + N-Acetylornithine <=> L-Alanine + N-Acetyl-L-glutamate 5-semialdehyde

42454. R48103
   Oxaloacetate + N-Acetylornithine <=> L-Aspartate + N-Acetyl-L-glutamate 5-semialdehyde

42455. R48261
   Glyoxylate + N-Acetylornithine <=> Glycine + N-Acetyl-L-glutamate 5-semialdehyde

42456. R48410
   Amino acid + N-Acetyl-L-glutamate 5-semialdehyde <=> 2-Oxo acid + N-Acetylornithine

42457. R48364
   Amino acid + 6'''-Deamino-6'''-oxoneomycin C <=> 2-Oxo acid + Neomycin B

42458. R41677
   S-Acetyldihydrolipoamide + Neomycin B <=> Dihydrolipoamide + N3'-Acetylneomycin

42459. R41754
   Neomycin B + [Dihydrolipoyllysine-residue acetyltransferase] S-acetyldihydrolipoyllysine <=> N3'-Acetylneomycin + Dihydrolipoylprotein

42460. R41755
   Neomycin B + S-Acetylthioethanolamine <=> Cysteamine + N3'-Acetylneomycin

42461. R41183
   S-Acetylthioethanolamine + Monoamide of dicarboxylate <=> CO2 + Cysteamine + 3-Oxobutanamide

42462. R41242
   CO2 + Cysteamine + Aluminum acetoacetate <=> 2 Acetoacetate + Malonate + S-Acetylthioethanolamine

42463. R41238
   CO2 + Thiol + Aluminum acetoacetate <=> 2 Acetoacetate + Malonate + Acetyl-[acyl-carrier protein]

42464. R41240
   CO2 + Dihydrolipoamide + Aluminum acetoacetate <=> 2 Acetoacetate + Malonate + S-Acetyldihydrolipoamide

42465. R40711
   Glyoxylate + S-Acetyldihydrolipoamide <=> CO2 + Methylglyoxal + Dihydrolipoamide

42466. R48601
   L-Lysine + Methylglyoxal <=> Aminoacetone + 6-Amino-2-oxohexanoate

42467. R48602
   L-Lysine + Methylglyoxal <=> Aminoacetone + L-2-Aminoadipate 6-semialdehyde

42468. R48847
   L-Arginine + Methylglyoxal <=> Aminoacetone + 5-Guanidino-2-oxopentanoate

42469. R48993
   L-Glutamine + Methylglyoxal <=> 2-Oxoglutaramate + Aminoacetone

42470. R49137
   L-Serine + Methylglyoxal <=> Hydroxypyruvate + Aminoacetone

42471. R49311
   Aldehyde + Aminoacetone <=> Primary amine + Methylglyoxal

42472. R47614
   S-Adenosyl-L-methionine|S-Adenosylmethionine|AdoMet|SAM| + Aldehyde <=> Primary amine + S-Adenosyl-4-methylthio-2-oxobutanoate

42473. R47595
   Neomycin B + S-Adenosyl-4-methylthio-2-oxobutanoate <=> S-Adenosyl-L-methionine|S-Adenosylmethionine|AdoMet|SAM| + 6'''-Deamino-6'''-oxoneomycin C

42474. R47822
   Pyruvate + Neomycin B <=> L-Alanine + 6'''-Deamino-6'''-oxoneomycin C

42475. R48131
   Oxaloacetate + Neomycin B <=> L-Aspartate + 6'''-Deamino-6'''-oxoneomycin C

42476. R48214
   Glyoxylate + Neomycin B <=> Glycine + 6'''-Deamino-6'''-oxoneomycin C

42477. R48529
   Neomycin B + 6-Amino-2-oxohexanoate <=> L-Lysine + 6'''-Deamino-6'''-oxoneomycin C

42478. R48530
   Neomycin B + L-2-Aminoadipate 6-semialdehyde <=> L-Lysine + 6'''-Deamino-6'''-oxoneomycin C

42479. R48811
   L-Arginine + 6'''-Deamino-6'''-oxoneomycin C <=> Neomycin B + 5-Guanidino-2-oxopentanoate

42480. R41757
   Neomycin B + Acetyl-[acyl-carrier protein] <=> Thiol + N3'-Acetylneomycin

42481. R41175
   4-Phospho-D-erythronate + Acetyl-[acyl-carrier protein] <=> CO2 + Thiol + 1-Deoxy-D-xylulose 5-phosphate

42482. R41192
   Acetyl-[acyl-carrier protein] + 2-Oxo-3-hydroxy-4-phosphobutanoate <=> CO2 + Thiol + (4S)-4-Hydroxy-5-phosphonooxypentane-2,3-dione

42483. R41194
   Acetyl-[acyl-carrier protein] + 3-Methylbutanoic acid <=> CO2 + Thiol + Methyl isobutyl ketone

42484. R41195
   Acetyl-[acyl-carrier protein] <=> CO2 + Thiol + cis-Acetylacrylate

42485. R41196
   Acetyl-[acyl-carrier protein] <=> CO2 + Thiol + Acetoin

42486. R41201
   Acetyl-[acyl-carrier protein] <=> CO2 + Thiol + cis-Acetylacrylate + Oxpoconazole fumarate

42487. R41203
   Acetyl-[acyl-carrier protein] + Monoamide of dicarboxylate <=> CO2 + Thiol + 3-Oxobutanamide

42488. R41210
   Butyryl-[acp] <=> CO2 + Thiol + Pentan-2-one

42489. R41211
   Hexanoyl-[acp] <=> CO2 + Thiol + 2-Heptanone

42490. R41212
   Decanoyl-[acp] + 2-Hydroxybutanoic acid <=> CO2 + Thiol + CAI-1

42491. R41213
   Decanoyl-[acp] + Icosanoic acid <=> CO2 + Thiol + Nonacosan-10-one

42492. R41214
   Decanoyl-[acp] <=> CO2 + Thiol + 2-Undecanone

42493. R41219
   Tetradecanoic acid + 3-Oxostearoyl-[acp] <=> CO2 + Thiol + 14,16-Hentriacontanedione

42494. R41233
   Hydroxymalonyl-[acp] <=> CO2 + Thiol + 2-Hydroxy-3-oxoadipate

42495. R41234
   Aminomalonyl-[acp] <=> CO2 + Thiol + 2-Amino-3-oxobutanoate

42496. R41235
   Aminomalonyl-[acp] <=> CO2 + Thiol + 2-Amino-3-oxoadipate

42497. R41254
   Peptide + Acetyl-[acyl-carrier protein] <=> Thiol + Nalpha-Acetylpeptide

42498. R41372
   L-Glutamate + Acetyl-[acyl-carrier protein] <=> Thiol + N-Acetyl-L-glutamate

42499. R41387
   Amino acid + Acetyl-[acyl-carrier protein] <=> Thiol + N-Acetyl amino acid

42500. R41388
   Amino acid + L-Prolyl-[pcp] <=> Thiol + Prolyl-peptide

42501. R41400
   L-Lysine + Acetyl-[acyl-carrier protein] <=> Thiol + N2-Acetyl-L-lysine

42502. R41390
   L-Lysine + [Dihydrolipoyllysine-residue acetyltransferase] S-acetyldihydrolipoyllysine <=> Dihydrolipoylprotein + N2-Acetyl-L-lysine

42503. R41392
   L-Lysine + S-Acetylthioethanolamine <=> Cysteamine + N2-Acetyl-L-lysine

42504. R41394
   L-Lysine + S-Acetyldihydrolipoamide <=> Dihydrolipoamide + N2-Acetyl-L-lysine

42505. R47575
   Pyridoxamine phosphate + N2-Acetyl-L-aminoadipate semialdehyde <=> Pyridoxal phosphate + N2-Acetyl-L-lysine

42506. R47729
   S-Adenosyl-4-methylthio-2-oxobutanoate + N2-Acetyl-L-lysine <=> S-Adenosyl-L-methionine|S-Adenosylmethionine|AdoMet|SAM| + N2-Acetyl-L-aminoadipate semialdehyde

42507. R19562
   2 NADPH + Oxygen + H+ + N-Acetyl-L-2-amino-6-oxopimelate <=> H2O + 2 NADP+|NADP|Nicotinamideadenine dinucleotide phosphate|beta-Nicotinamideadenine dinucleotide phosphate|TPN|Triphosphopyridinenucleotide| + HCO3-|Bicarbonate|Hydrogencarbonate|Acidcarbonate| + N2-Acetyl-L-aminoadipate semialdehyde

42508. R41693
   S-Acetyldihydrolipoamide + L-2-Aminoadipate 6-semialdehyde <=> Dihydrolipoamide + N2-Acetyl-L-aminoadipate semialdehyde

42509. R41875
   S-Acetylthioethanolamine + L-2-Aminoadipate 6-semialdehyde <=> Cysteamine + N2-Acetyl-L-aminoadipate semialdehyde

42510. R41927
   S-Acetylphosphopantetheine + L-2-Aminoadipate 6-semialdehyde <=> Pantetheine 4'-phosphate + N2-Acetyl-L-aminoadipate semialdehyde

42511. R41923
   S-Acetylphosphopantetheine + L-2-Amino-6-oxoheptanedioate <=> Pantetheine 4'-phosphate + N-Acetyl-L-2-amino-6-oxopimelate

42512. R41924
   S-Acetylphosphopantetheine + D-Galactosamine 1-phosphate <=> Pantetheine 4'-phosphate + N-Acetyl-D-glucosamine 1-phosphate

42513. R41925
   S-Acetylphosphopantetheine + Ribosomal-protein L-alanine <=> Pantetheine 4'-phosphate + Ribosomal-protein N-acetyl-L-alanine

42514. R41926
   S-Acetylphosphopantetheine + 2-Deoxystreptamine antibiotic <=> Pantetheine 4'-phosphate + N3'-Acetyl-2-deoxystreptamine antibiotic

42515. R41928
   S-Acetylphosphopantetheine + dTDP-4-amino-4,6-dideoxy-D-glucose <=> Pantetheine 4'-phosphate + dTDP-4-acetamido-4,6-dideoxy-D-glucose

42516. R41929
   S-Acetylphosphopantetheine + 6-(alpha-D-Glucosaminyl)-1-phosphatidyl-1D-myo-inositol <=> Pantetheine 4'-phosphate + N-Acetyl-D-glucosaminylphosphatidylinositol

42517. R41930
   S-Acetylphosphopantetheine + Heparan sulfate alpha-D-glucosaminide <=> Pantetheine 4'-phosphate + Heparan sulfate N-acetyl-alpha-D-glucosaminide

42518. R41931
   S-Acetylphosphopantetheine + UDP-2-acetamido-4-amino-2,4,6-trideoxy-alpha-D-glucose <=> Pantetheine 4'-phosphate + UDP-2,4-bis(acetamido)-2,4,6-trideoxy-beta-L-altropyranose

42519. R41932
   S-Acetylphosphopantetheine + L-2-Amino-4-(hydroxymethylphosphinyl)butanoate <=> Pantetheine 4'-phosphate + N-Acetylphosphinothricin

42520. R41933
   S-Acetylphosphopantetheine + Phenethylamine <=> Pantetheine 4'-phosphate + N-(2-Phenylethyl)-acetamide

42521. R41934
   S-Acetylphosphopantetheine + Indoxyl <=> Pantetheine 4'-phosphate + N-Acetylindoxyl

42522. R41935
   S-Acetylphosphopantetheine + 5-Methoxytryptamine <=> Pantetheine 4'-phosphate + Melatonin

42523. R41936
   S-Acetylphosphopantetheine + 3-Aminopropanal <=> Pantetheine 4'-phosphate + 3-Acetamidopropanal

42524. R41937
   S-Acetylphosphopantetheine + UDP-3-O-(3-hydroxytetradecanoyl)-D-glucosamine <=> Pantetheine 4'-phosphate + UDP-3-O-(3-hydroxytetradecanoyl)-N-acetylglucosamine

42525. R41938
   S-Acetylphosphopantetheine + Leukotriene E4 <=> Pantetheine 4'-phosphate + N-Acetylleukotriene E4

42526. R41939
   S-Acetylphosphopantetheine + Bialaphos <=> Pantetheine 4'-phosphate + N-Acetylbialaphos

42527. R41940
   S-Acetylphosphopantetheine + Neuraminic acid <=> N-Acetylneuraminate + Pantetheine 4'-phosphate

42528. R41941
   S-Acetylphosphopantetheine + Muramic acid <=> Pantetheine 4'-phosphate + N-Acetylmuramate

42529. R41942
   S-Acetylphosphopantetheine + Thienamycin <=> Pantetheine 4'-phosphate + Epithienamycin A

42530. R41943
   S-Acetylphosphopantetheine + N6,N6,O-Tridemethylpuromycin-5'-phosphate <=> Pantetheine 4'-phosphate + N-Acetyl-N6,N6,O-tridemethylpuromycin-5'-phosphate

42531. R41944
   S-Acetylphosphopantetheine + Isoniazid <=> Pantetheine 4'-phosphate + N-Acetylisoniazid

42532. R41945
   S-Acetylphosphopantetheine + Deacetylisoipecoside <=> Pantetheine 4'-phosphate + Ipecoside

42533. R41946
   S-Acetylphosphopantetheine + Sulfamethoxazole <=> Pantetheine 4'-phosphate + Acetylsulfamethoxazole

42534. R41947
   S-Acetylphosphopantetheine + Acetylhydrazine <=> Pantetheine 4'-phosphate + N,N'-Diacetylhydrazine

42535. R41948
   S-Acetylphosphopantetheine + 4-Aminobiphenyl <=> Pantetheine 4'-phosphate + 4-Acetylaminobiphenyl

42536. R41949
   S-Acetylphosphopantetheine + Leu-leu-tyr <=> Pantetheine 4'-phosphate + N-Acetyl-leu-leu-tyr

42537. R41950
   S-Acetylphosphopantetheine + Leucyl-leucine <=> Pantetheine 4'-phosphate + N-Acetyl-leucyl-leucine

42538. R41951
   S-Acetylphosphopantetheine + LY201116 <=> Pantetheine 4'-phosphate + NAC

42539. R41952
   S-Acetylphosphopantetheine + dTDP-3-amino-3,6-dideoxy-D-glucose <=> Pantetheine 4'-phosphate + dTDP-3-acetamido-3,6-dideoxy-alpha-D-galactopyranose

42540. R41953
   S-Acetylphosphopantetheine + 4-Chloroaniline <=> Pantetheine 4'-phosphate + 4-Chloroacetanilide

42541. R42118
   H2O + S-Acetylphosphopantetheine + delta1-Piperideine-2-carboxylate <=> Pantetheine 4'-phosphate + 6-Acetamido-2-oxohexanoate

42542. R42119
   H2O + S-Acetylphosphopantetheine + 2,3,4,5-Tetrahydrodipicolinate <=> Pantetheine 4'-phosphate + N-Acetyl-L-2-amino-6-oxopimelate

42543. R42246
   H2O + S-Acetylphosphopantetheine + 7-Methyl-3-oxo-6-octenoyl-CoA <=> Pantetheine 4'-phosphate + 3-Hydroxy-3-(4-methylpent-3-en-1-yl)glutaryl-CoA

42544. R42247
   H2O + S-Acetylphosphopantetheine + 2-Oxopimelate <=> Pantetheine 4'-phosphate + (R)-(Homo)3-citrate

42545. R42253
   H2O + S-Acetylphosphopantetheine + Aluminum acetoacetate <=> 2 Acetoacetate + Pantetheine 4'-phosphate + 3-Hydroxy-3-methylglutarate

42546. R42254
   H2O + Acetaldehyde + S-Acetylphosphopantetheine <=> (R)-3-Hydroxybutanoate + Pantetheine 4'-phosphate

42547. R42255
   H2O + 2-Oxobutanoate + S-Acetylphosphopantetheine <=> Pantetheine 4'-phosphate + (R)-2-Ethylmalate

42548. R42256
   H2O + Glyoxylate + S-Acetylphosphopantetheine <=> (S)-Malate + Pantetheine 4'-phosphate

42549. R42257
   H2O + Acetoacetate + S-Acetylphosphopantetheine <=> Pantetheine 4'-phosphate + 3-Hydroxy-3-methylglutarate

42550. R42258
   H2O + Phenylpyruvate + S-Acetylphosphopantetheine <=> Pantetheine 4'-phosphate + 2-Benzylmalic acid

42551. R42259
   H2O + 2-Oxoadipate + S-Acetylphosphopantetheine <=> Pantetheine 4'-phosphate + (R)-(Homo)2-citrate

42552. R42260
   H2O + Acetylpyruvate + S-Acetylphosphopantetheine <=> Pantetheine 4'-phosphate + 4-Hydroxy-4-methyl-2-oxoadipate

42553. R42261
   H2O + Pyruvate + S-Acetylphosphopantetheine <=> Citramalate + Pantetheine 4'-phosphate

42554. R42262
   H2O + 2-Oxoglutarate + S-Acetylphosphopantetheine <=> Pantetheine 4'-phosphate + (R)-2-Hydroxybutane-1,2,4-tricarboxylate

42555. R42263
   H2O + Oxaloacetate + S-Acetylphosphopantetheine <=> Citrate + Pantetheine 4'-phosphate

42556. R42264
   H2O + Acetone + S-Acetylphosphopantetheine <=> Pantetheine 4'-phosphate + 3-Hydroxyisovalerate

42557. R42265
   H2O + Formaldehyde + S-Acetylphosphopantetheine <=> 3-Hydroxypropanoate + Pantetheine 4'-phosphate

42558. R42267
   H2O + Acetoacetyl-CoA + S-Acetylphosphopantetheine <=> (S)-3-Hydroxy-3-methylglutaryl-CoA + Pantetheine 4'-phosphate

42559. R42268
   H2O + Betaine aldehyde + S-Acetylphosphopantetheine <=> L-Carnitine + Pantetheine 4'-phosphate

42560. R42269
   H2O + 4-Methylthio-2-oxobutanoic acid + S-Acetylphosphopantetheine <=> Pantetheine 4'-phosphate + 2-(2'-Methylthio)ethylmalic acid

42561. R42270
   H2O + S-Acetylphosphopantetheine + Methyloxaloacetate <=> Pantetheine 4'-phosphate + 2-Methylcitrate

42562. R42271
   H2O + S-Acetylphosphopantetheine + 2-Oxopentanoic acid <=> Pantetheine 4'-phosphate + (R)-2-(n-Propyl)-malate

42563. R42272
   H2O + S-Acetylphosphopantetheine + 3-(Hydrohydroxyphosphoryl)pyruvate <=> Pantetheine 4'-phosphate + 2-Phosphinomethylmalate

42564. R42273
   H2O + S-Acetylphosphopantetheine + Aminoacetaldehyde <=> Pantetheine 4'-phosphate + 4-Amino-3-hydroxybutanoate

42565. R42274
   H2O + S-Acetylphosphopantetheine + 2-Aminomalonate semialdehyde <=> Pantetheine 4'-phosphate + 3-Hydroxy-L-glutamate

42566. R60607
   ADP + Dephospho-CoA <=> Pantetheine 4'-phosphate + P1,P2-Bis(5'-adenosyl) triphosphate

42567. R60608
   Pantetheine 4'-phosphate + P1,P3-Bis(5'-adenosyl) triphosphate <=> ADP + Dephospho-CoA

42568. R45947
   Guanine + 2'-(5-Triphosphoribosyl)-3'-dephospho-CoA <=> GTP + Dephospho-CoA

42569. R45948
   Cytosine + 2'-(5-Triphosphoribosyl)-3'-dephospho-CoA <=> CTP + Dephospho-CoA

42570. R20389
   Oxygen + 2 H+ + dCTP <=> H2O + CTP

42571. R60418
   Phosphoenolpyruvate + CDP <=> Pyruvate + CTP

42572. R42145
   H2O + Pyruvate + [Dihydrolipoyllysine-residue acetyltransferase] S-acetyldihydrolipoyllysine <=> Citramalate + Dihydrolipoylprotein

42573. R40981
   6-Phospho-D-gluconate + [Dihydrolipoyllysine-residue acetyltransferase] S-acetyldihydrolipoyllysine <=> CO2 + Dihydrolipoylprotein + 1-Deoxy-D-altro-heptulose 7-phosphate

42574. R41017
   Acrylic acid + [Dihydrolipoyllysine-residue acetyltransferase] S-acetyldihydrolipoyllysine <=> CO2 + Dihydrolipoylprotein + But-3-en-2-one

42575. R41018
   Acrylic acid + S-Acetyldihydrolipoamide <=> CO2 + Dihydrolipoamide + But-3-en-2-one

42576. R131677
   cis-Acetylacrylate <=> CO2 + But-3-en-2-one

42577. R132374
   H2O + But-3-en-2-one <=> Acetoin

42578. R41224
   [Dihydrolipoyllysine-residue acetyltransferase] S-acetyldihydrolipoyllysine <=> CO2 + Acetoin + Dihydrolipoylprotein

42579. R41031
   (S)-Methylmalonyl-CoA + [Dihydrolipoyllysine-residue acetyltransferase] S-acetyldihydrolipoyllysine <=> CO2 + Dihydrolipoylprotein + 2-Methylacetoacetyl-CoA

42580. R41038
   4-Coumarate + [Dihydrolipoyllysine-residue acetyltransferase] S-acetyldihydrolipoyllysine <=> CO2 + Dihydrolipoylprotein + 4-Hydroxycinnamoylmethane

42581. R41043
   Aminomalonate + [Dihydrolipoyllysine-residue succinyltransferase] S-succinyldihydrolipoyllysine <=> CO2 + Dihydrolipoylprotein + 2-Amino-3-oxoadipate

42582. R41044
   Aminomalonate + [Dihydrolipoyllysine-residue acetyltransferase] S-acetyldihydrolipoyllysine <=> CO2 + Dihydrolipoylprotein + 2-Amino-3-oxobutanoate

42583. R41052
   2-Phosphoglycolate + [Dihydrolipoyllysine-residue acetyltransferase] S-acetyldihydrolipoyllysine <=> CO2 + Dihydrolipoylprotein + Hydroxyacetone phosphate

42584. R41106
   Malonyl-[acyl-carrier protein] + [Dihydrolipoyllysine-residue acetyltransferase] S-acetyldihydrolipoyllysine <=> CO2 + Dihydrolipoylprotein + Acetoacetyl-[acp]

42585. R41117
   Oxamate + [Dihydrolipoyllysine-residue succinyltransferase] S-succinyldihydrolipoyllysine <=> CO2 + Dihydrolipoylprotein + 4-Oxoglutaramate

42586. R41130
   Hexanoic acid + [Dihydrolipoyllysine-residue acetyltransferase] S-acetyldihydrolipoyllysine <=> CO2 + Dihydrolipoylprotein + 2-Heptanone

42587. R41134
   Threonate + [Dihydrolipoyllysine-residue acetyltransferase] S-acetyldihydrolipoyllysine <=> CO2 + Dihydrolipoylprotein + 1-Deoxy-D-xylulose

42588. R41146
   Methylmalonate + [Dihydrolipoyllysine-residue succinyltransferase] S-succinyldihydrolipoyllysine <=> CO2 + Dihydrolipoylprotein + 2-Methyl-3-oxoadipate

42589. R41077
   S-Succinyldihydrolipoamide + Methylmalonate <=> CO2 + Dihydrolipoamide + 2-Methyl-3-oxoadipate

42590. R41147
   Methylmalonate + S-Succinylglutathione <=> CO2 + Glutathione + 2-Methyl-3-oxoadipate

42591. R130839
   H2O + 2-Methyl-3-oxoadipate <=> Succinate + Propanoate

42592. R118454
   Propanoyl-CoA + 4-Trimethylammoniobutanoate <=> Propanoate + 4-Trimethylammoniobutanoyl-CoA

42593. R118456
   Propanoyl-CoA + Octadecanoic acid <=> Propanoate + Stearoyl-CoA

42594. R118457
   Propanoyl-CoA + Decanoic acid <=> Propanoate + Decanoyl-CoA

42595. R118458
   Propanoyl-CoA + Hexanoic acid <=> Propanoate + Hexanoyl-CoA

42596. R118459
   Propanoyl-CoA + Linoleate <=> Propanoate + Linoleoyl-CoA

42597. R118461
   Propanoyl-CoA + Phytanate <=> Propanoate + Phytanoyl-CoA

42598. R118463
   Propanoyl-CoA + 3-Oxohexanoic acid <=> Propanoate + 3-Oxohexanoyl-CoA

42599. R118464
   Propanoyl-CoA + Methylmalonate <=> Propanoate + (S)-Methylmalonyl-CoA

42600. R118466
   Propanoyl-CoA + 3-Oxododecanoic acid <=> Propanoate + 3-Oxododecanoyl-CoA

42601. R118467
   Propanoyl-CoA + Chenodeoxycholate <=> Propanoate + Chenodeoxycholoyl-CoA

42602. R118468
   Propanoyl-CoA + 2-Methylpropanoate <=> Propanoate + 2-Methylpropanoyl-CoA

42603. R118469
   Propanoyl-CoA + Pimelate <=> Propanoate + 6-Carboxyhexanoyl-CoA

42604. R118470
   Propanoyl-CoA + Dodecanoic acid <=> Propanoate + Lauroyl-CoA

42605. R117960
   Succinyl-CoA + Dodecanoic acid <=> Succinate + Lauroyl-CoA

42606. R118092
   Carboxylate + Lauroyl-CoA <=> Acyl-CoA|Acylcoenzyme A| + Dodecanoic acid

42607. R19639
   2 NADPH + Oxygen + H+ + Lauroyl-KDO2-lipid IV(A) <=> H2O + 2 NADP+|NADP|Nicotinamideadenine dinucleotide phosphate|beta-Nicotinamideadenine dinucleotide phosphate|TPN|Triphosphopyridinenucleotide| + Dodecanoic acid + Di[3-deoxy-D-manno-octulosonyl]-lipid IV(A)

42608. R21343
   Oxygen + 2 H+ + Dodecanoic acid <=> H2O + 12-Hydroxydodecanoic acid

42609. R22058
   NADH|DPNH|Reducednicotinamide adenine dinucleotide| + H+ + 12-Hydroxydodecanoic acid <=> H2O + NAD+|NAD|Nicotinamideadenine dinucleotide|DPN|Diphosphopyridinenucleotide|Nadide| + Dodecanoic acid